SRR9220400.asm1 (Gibbons-Lab/2021_microbiome_course_data): Redox Metabolism
Organism: an organism or community that the file does not name
5 reactions and 9 genes.
The model file names no subsystems; reactions are grouped by the subsystem or pathway that their identifiers have in BiGG, VMH, KEGG or MetaCyc, so a group may be only a fragment of its pathway.

1. Aldehyde dehydrogenase  formaldehyde  NAD (ALDD1), EC 1.2.1.46
   Formaldehyde + H2O + Nicotinamide adenine dinucleotide → Formate + 2 H+ + Nicotinamide adenine dinucleotide - reduced  (cytosol)
   Genes: k141_130_162 or k141_154_161 or k141_154_178

2. CYTBD2
   2 H+ [cytosol] + Menaquinol 8 [cytosol] + 0.5 O2 [cytosol] → H2O [cytosol] + 2 H+ [extracellular space] + Menaquinone 8 [cytosol]
   Genes: k141_124_90 and k141_152_91 and k141_51_66

3. Formyl coa hydrolase (FCOAH2), EC 3.1.2.10
   Formyl-CoA(4-) + H2O → Coenzyme A + Formate + H+  (cytosol)
   Genes: k141_154_41

4. CMCBTFL
   Carboxymycobactin T (R=8 carbon, final carbon is carboxyl group) [cytosol] + Iron (Fe3+) [extracellular space] → Iron(III) chelated carboxymycobactin T (R=8 carbon, final carbon is carboxyl group) [cytosol]
   Genes: k141_130_361 and k141_130_362

5. CMCBTFU
   Iron(III) chelated carboxymycobactin T (R=8 carbon, final carbon is carboxyl group) → Carboxymycobactin T (R=8 carbon, final carbon is carboxyl group) + Iron (Fe3+) + H+  (cytosol)
   Genes: k141_130_361 and k141_130_362